One subsystem of Model Exported from COBRA Toolbox (duartetorreserick/Genome-scale_metabolic_reconstruction), a genome-scale metabolic model of an organism or community that the file does not name: 3 reactions and 10 genes.
The model file names no subsystems; reactions are grouped by the subsystem or pathway that their identifiers have in BiGG, VMH, KEGG or MetaCyc, so a group may be only a fragment of its pathway.

- H+ + glycine + a [glycine-cleavage complex H protein] N6-[(R)-lipoyl]-L-lysine <=> CO2 + a [glycine-cleavage complex H protein] N6-aminomethyldihydrolipoyl-L-lysine in the cytosol. P-protein (EC 1.4.4.2), encoded by G_PHVUL.009G077400 [PHVUL.009G077400] or G_PHVUL.001G035500 [PHVUL.001G035500] or G_PHVUL.003G122000 [PHVUL.003G122000] or G_PHVUL.007G233300 [PHVUL.007G233300].
- a tetrahydrofolate + a [glycine-cleavage complex H protein] N6-aminomethyldihydrolipoyl-L-lysine <=> ammonium + a 5,10-methylenetetrahydrofolate + a [glycine-cleavage complex H protein] N6-dihydrolipoyl-L-lysine in the cytosol. S-aminomethyldihydrolipoylprotein:(6S)-tetrahydrofolate aminomethyltransferase (ammonia-forming) (EC 2.1.2.10), encoded by G_PHVUL.003G080400 [PHVUL.003G080400] or G_PHVUL.006G148700 [PHVUL.006G148700] or G_PHVUL.002G249600 [PHVUL.002G249600] or G_PHVUL.003G122000 [PHVUL.003G122000] or G_PHVUL.007G233300 [PHVUL.007G233300].
- NAD+ + a [glycine-cleavage complex H protein] N6-dihydrolipoyl-L-lysine <=> H+ + NADH + a [glycine-cleavage complex H protein] N6-[(R)-lipoyl]-L-lysine in the cytosol. RXN-8629 (EC 1.8.1.4), encoded by G_PHVUL.003G122000 [PHVUL.003G122000] or G_PHVUL.007G233300 [PHVUL.007G233300] or G_PHVUL.009G254900 [PHVUL.009G254900] or G_PHVUL.003G112300 [PHVUL.003G112300] or G_PHVUL.003G118800 [PHVUL.003G118800].

Subsystem: glycine biosynthesis II